Pathway: Metabolic pathways - Aeromonas hydrophila MX16A (part 8 of 9)
KEGG pathway aaj01100
Organism: Aeromonas hydrophila MX16A (Prokaryotes > Bacteria > other Gammaproteobacteria > Aeromonas)
Projected from a reference pathway through KEGG orthologs, so not all of it need apply to this organism.

Further reactions
UDP-N-acetylmuramoyl-L-alanyl-D-glutamyl-6-carboxy-L-lysyl-D-alanyl-D-alanine <=> Undecaprenyl-diphospho-N-acetylmuramoyl-L-alanyl-D-glutamyl-meso-2,6-diaminopimeloyl-D-alanyl-D-alanine. UDP-N-acetylmuramoyl-L-alanyl-D-glutamyl-6-carboxy-L-lysyl-D-alanyl-D-alanine + di-trans,poly-cis-Undecaprenyl phosphate <=> UMP + Undecaprenyl-diphospho-N-acetylmuramoyl-L-alanyl-D-glutamyl-meso-2,6-diaminopimeloyl-D-alanyl-D-alanine (R05630, EC 2.7.8.13). Catalysed by phospho-N-acetylmuramoyl-pentapeptide-transferase: BOQ57_20285.
Undecaprenyl-diphospho-N-acetylmuramoyl-L-alanyl-D-glutamyl-meso-2,6-diaminopimeloyl-D-alanyl-D-alanine <=> Undecaprenyl-diphospho-N-acetylmuramoyl-(N-acetylglucosamine)-L-alanyl-D-glutamyl-meso-2,6-diaminopimeloyl-D-alanyl-D-alanine. Undecaprenyl-diphospho-N-acetylmuramoyl-L-alanyl-D-glutamyl-meso-2,6-diaminopimeloyl-D-alanyl-D-alanine + UDP-N-acetyl-alpha-D-glucosamine <=> Undecaprenyl-diphospho-N-acetylmuramoyl-(N-acetylglucosamine)-L-alanyl-D-glutamyl-meso-2,6-diaminopimeloyl-D-alanyl-D-alanine + UDP (R05032, EC 2.4.1.227). Catalysed by UDP-N-acetylglucosamine--N-acetylmuramyl-(pentapeptide) pyrophosphoryl-undecaprenol N-acetylglucosamine transferase: BOQ57_20270.
UDP-glucose <=> D-Glucose 1-phosphate. UDP-glucose + H2O <=> UMP + D-Glucose 1-phosphate (R00287, EC 3.6.1.9). Catalysed by nucleoside triphosphate diphosphatase: BOQ57_04055.
Sucrose <=> D-Glucose + D-Fructose. Sucrose + H2O <=> D-Fructose + D-Glucose (R00801, EC 3.2.1.20, 3.2.1.26). Catalysed by alpha-glucosidase: BOQ57_21620; beta-fructofuranosidase: BOQ57_15265.
alpha,alpha'-Trehalose 6-phosphate <=> D-Glucose. H2O + alpha,alpha'-Trehalose 6-phosphate <=> D-Glucose + D-Glucose 6-phosphate (R00837, EC 3.2.1.122, 3.2.1.93). Catalysed by trehalose-6-phosphate hydrolase: BOQ57_19955; maltose-6'-phosphate glucosidase: BOQ57_00415.
Cellobiose <=> D-Glucose. Cellobiose + H2O <=> 2 D-Glucose (R00306, EC 3.2.1.21). Catalysed by beta-glucosidase: BOQ57_13780.
Cellodextrin <=> Cellobiose. Cellodextrin + (n-2) H2O <=> (n-2) D-Glucose + Cellobiose (R02887, EC 3.2.1.21). Catalysed by beta-glucosidase: BOQ57_13780.
beta-D-Glucoside <=> D-Glucose. beta-D-Glucoside + H2O <=> D-Glucose + ROH (R03527, EC 3.2.1.21). Catalysed by beta-glucosidase: BOQ57_13780.
L-Arabinose <=> L-Ribulose (R01761, EC 5.3.1.4). Catalysed by L-arabinose isomerase: BOQ57_09580.
O-Succinyl-L-homoserine <=> 2-Oxobutanoate. O-Succinyl-L-homoserine + H2O <=> 2-Oxobutanoate + Succinate + Ammonia (R00999, EC 2.5.1.48). Catalysed by cystathionine gamma-synthase: BOQ57_02855.
O-Succinyl-L-homoserine <=> L-Homocysteine. O-Succinyl-L-homoserine + Hydrogen sulfide <=> L-Homocysteine + Succinate (R01288, EC 2.5.1.48). Catalysed by cystathionine gamma-synthase: BOQ57_02855.
(Indol-3-yl)acetamide <=> Indole-3-acetate. (Indol-3-yl)acetamide + H2O <=> Indole-3-acetate + Ammonia (R03096, EC 3.5.1.4). Catalysed by amidase: BOQ57_03630.
3-Hydroxyanthranilate <=> Cinnavalininate. 2 3-Hydroxyanthranilate + 4 Oxygen <=> Cinnavalininate + 2 Superoxide + 2 Hydrogen peroxide + 2 H+ (R02670, EC 1.11.1.6). Catalysed by catalase: BOQ57_20825.
Nicotinate D-ribonucleotide <=> Nicotinate. Nicotinate D-ribonucleotide + Diphosphate + ADP + Orthophosphate <=> Nicotinate + 5-Phospho-alpha-D-ribose 1-diphosphate + ATP + H2O + H+ (R01724, EC 6.3.4.21). Catalysed by nicotinate phosphoribosyltransferase: BOQ57_21740.
Nicotinate <=> Nicotinamide. Nicotinamide + H2O <=> Nicotinate + Ammonia (R01268, EC 3.5.1.19). Catalysed by nicotinamidase/pyrazinamidase: BOQ57_21735.
Nicotinate D-ribonucleotide <=> Deamino-NAD+. Deamino-NAD+ + H2O <=> AMP + Nicotinate D-ribonucleotide (R03004, EC 3.6.1.22, 3.6.1.9). Catalysed by NAD+ diphosphatase: nudC (BOQ57_03845); nucleoside triphosphate diphosphatase: BOQ57_04055.
Nicotinate D-ribonucleotide <=> Nicotinate D-ribonucleoside. Nicotinate D-ribonucleotide + H2O <=> Nicotinate D-ribonucleoside + Orthophosphate (R03346, EC 3.1.3.5). Catalysed by 5'-nucleotidase: BOQ57_09655, BOQ57_16165; 5'-nucleotidase: BOQ57_13590; 5'/3'-nucleotidase: BOQ57_04090; 5'-nucleotidase / UDP-sugar diphosphatase: BOQ57_05005.
Nicotinate D-ribonucleoside <=> Nicotinate. Nicotinate D-ribonucleoside + Orthophosphate <=> Nicotinate + alpha-D-Ribose 1-phosphate + H+ (R02295, EC 2.4.2.1). Catalysed by purine-nucleoside phosphorylase: BOQ57_04750; purine-nucleoside phosphorylase: BOQ57_15435, BOQ57_19220.
NAD+ <=> NADP+. ATP + NAD+ <=> ADP + NADP+ (R00104, EC 2.7.1.23). Catalysed by NAD+ kinase: BOQ57_15300.
NAD+ <=> Nicotinamide. NAD+ + Histone N6-acetyl-L-lysine + H2O <=> Nicotinamide + Histone-L-lysine + O-Acetyl-ADP-ribose + H+ (R10633, EC 2.3.1.286). Catalysed by NAD-dependent protein deacetylase/lipoamidase: BOQ57_10680.
NAD+ <=> Nicotinamide. NAD+ + Protein N6-acetyl-L-lysine + H2O <=> Nicotinamide + Protein lysine + O-Acetyl-ADP-ribose + H+ (R10634, EC 2.3.1.286). Catalysed by NAD-dependent protein deacetylase/lipoamidase: BOQ57_10680.
NAD+ <=> NADP+. NADPH + NAD+ + H+ <=> NADP+ + NADH + H+ (R13176, EC 7.1.1.1). Catalysed by proton-translocating NAD(P)+ transhydrogenase subunit alpha: BOQ57_21245; proton-translocating NAD(P)+ transhydrogenase subunit beta: BOQ57_21240.
dGDP <=> dGTP. dGTP + Pyruvate <=> dGDP + Phosphoenolpyruvate (R01858, EC 2.7.1.40). Catalysed by pyruvate kinase: BOQ57_06565, BOQ57_15645.
dGDP <=> dGMP. ATP + dGMP <=> ADP + dGDP (R02090, EC 2.7.4.8). Catalysed by guanylate kinase: BOQ57_22075.
dCDP <=> dCMP. ATP + dCMP <=> ADP + dCDP (R01665, EC 2.7.4.25). Catalysed by CMP/dCMP kinase: BOQ57_08870.
Links Enzyme N6-(lipoyl)lysine + 4-Methyl-2-oxopentanoate and [Dihydrolipoyllysine-residue (2-methylpropanoyl)transferase] S-(3-methylbutanoyl)dihydrolipoyllysine. 4-Methyl-2-oxopentanoate + Enzyme N6-(lipoyl)lysine <=> [Dihydrolipoyllysine-residue (2-methylpropanoyl)transferase] S-(3-methylbutanoyl)dihydrolipoyllysine + CO2 (R01702, EC 1.2.4.4). Catalysed by 2-oxoisovalerate dehydrogenase E1 component subunit alpha: BOQ57_14705; 2-oxoisovalerate dehydrogenase E1 component subunit beta: BOQ57_14700.
L-Alanine <=> Pyruvate. L-Alanine + NAD+ + H2O <=> Pyruvate + Ammonia + NADH + H+ (R00396, EC 1.4.1.1). Catalysed by alanine dehydrogenase: BOQ57_01125.
L-Alanine <=> D-Alanine (R00401, EC 5.1.1.1). Catalysed by alanine racemase: BOQ57_05025, BOQ57_12985.
Formate <=> CO2. Formate + NAD+ <=> H+ + CO2 + NADH (R00519, EC 1.17.1.9). Catalysed by formate dehydrogenase major subunit: BOQ57_15700; formate dehydrogenase iron-sulfur subunit: BOQ57_15695; formate dehydrogenase subunit gamma: BOQ57_15690.
L-Citrulline <=> L-Arginine. L-Arginine + H2O <=> L-Citrulline + Ammonia (R00552, EC 3.5.3.6). Catalysed by arginine deiminase: BOQ57_21315.
4-Guanidinobutanamide <=> 4-Guanidinobutanoate. 4-Guanidinobutanamide + H2O <=> 4-Guanidinobutanoate + Ammonia (R03180, EC 3.5.1.4). Catalysed by amidase: BOQ57_03630.
L-Arginine <=> D-Arginine (R00567, EC 5.1.1.10). Catalysed by amino-acid racemase: BOQ57_18740; amino-acid racemase: BOQ57_13355.
4-Guanidinobutanal <=> 4-Guanidinobutanoate. 4-Guanidinobutanal + NAD+ + H2O <=> 4-Guanidinobutanoate + NADH + H+ (R03177, EC 1.2.1.54). Catalysed by 4-guanidinobutyraldehyde dehydrogenase / NAD-dependent aldehyde dehydrogenase: BOQ57_01100.
Indole <=> L-Tryptophan. L-Serine + Indole <=> L-Tryptophan + H2O (R00674, EC 4.2.1.20). Catalysed by tryptophan synthase alpha chain: BOQ57_15020; tryptophan synthase beta chain: BOQ57_15015.
Pyridoxal phosphate <=> Pyridoxamine phosphate. Pyridoxamine phosphate + H2O + Oxygen <=> Pyridoxal phosphate + Ammonia + Hydrogen peroxide (R00277, EC 1.4.3.5). Catalysed by pyridoxamine 5'-phosphate oxidase: BOQ57_06860.
Pyridoxamine phosphate <=> Pyridoxamine. ATP + Pyridoxamine <=> ADP + Pyridoxamine phosphate (R02493, EC 2.7.1.35). Catalysed by pyridoxine kinase: BOQ57_05795, BOQ57_10185.
D-Gluconic acid <=> 6-Phospho-D-gluconate. ATP + D-Gluconic acid <=> ADP + 6-Phospho-D-gluconate (R01737, EC 2.7.1.12). Catalysed by gluconokinase: idnK (BOQ57_01330).
O-Phospho-L-serine <=> L-Cysteine. O-Phospho-L-serine + Hydrogen sulfide <=> L-Cysteine + Orthophosphate (R07274, EC 2.5.1.47). Catalysed by cysteine synthase: BOQ57_15570.
Thiamine <=> Thiamin monophosphate. ATP + Thiamine <=> ADP + Thiamin monophosphate (R02134, EC 2.7.1.89). Catalysed by thiamine kinase: BOQ57_13295.
Thymine <=> Thymidine. Thymidine + Orthophosphate <=> Thymine + 2-Deoxy-D-ribose 1-phosphate (R01570, EC 2.4.2.2, 2.4.2.4). Catalysed by thymidine phosphorylase: BOQ57_19230; purine/pyrimidine-nucleoside phosphorylase: BOQ57_11945.
Thymidine <=> dTMP. ATP + Thymidine <=> ADP + dTMP (R01567, EC 2.7.1.21). Catalysed by thymidine kinase: BOQ57_08940.
dTTP <=> dTMP. dTTP + H2O <=> dTMP + Diphosphate (R11323, EC 3.6.1.9, 3.6.1.-). Catalysed by nucleoside triphosphate diphosphatase: BOQ57_04055; nucleoside triphosphate pyrophosphatase: BOQ57_01930.
dTMP <=> Thymine. dTMP + H2O <=> Thymine + 2-Deoxy-D-ribose 1-phosphate (R12956, EC 3.2.2.10). Catalysed by pyrimidine/purine-5'-nucleotide nucleosidase: BOQ57_05595.
Thymidine <=> dTMP. dTMP + H2O <=> Thymidine + Orthophosphate (R01569, EC 3.1.3.5, 3.1.3.89, 3.1.3.-). Catalysed by 5'-nucleotidase: BOQ57_09655, BOQ57_16165; 5'-nucleotidase: BOQ57_13590; 5'/3'-nucleotidase: BOQ57_04090; 5'-deoxynucleotidase: BOQ57_12450; pyrimidine 5'-nucleotidase: BOQ57_10340; 5'-nucleotidase / UDP-sugar diphosphatase: BOQ57_05005.
7,8-Diaminononanoate <=> 8-Amino-7-(carboxyamino)nonanoate. 7,8-Diaminononanoate + CO2 <=> 8-Amino-7-(carboxyamino)nonanoate (R12933, EC 6.3.3.3). Catalysed by dethiobiotin synthetase: BOQ57_07210.
3-Hydroxypimeloyl-CoA <=> 3-Oxopimeloyl-CoA. 3-Hydroxypimeloyl-CoA + NAD+ <=> 3-Oxopimeloyl-CoA + NADH + H+ (R05305, EC 1.1.1.35). Catalysed by 3-hydroxyacyl-CoA dehydrogenase / enoyl-CoA hydratase / 3-hydroxybutyryl-CoA epimerase: BOQ57_11865; 3-hydroxyacyl-CoA dehydrogenase / enoyl-CoA hydratase / 3-hydroxybutyryl-CoA epimerase / enoyl-CoA isomerase: BOQ57_00555.
3-Oxopimeloyl-CoA <=> Glutaryl-CoA. 3-Oxopimeloyl-CoA + CoA <=> Glutaryl-CoA + Acetyl-CoA (R05586, EC 2.3.1.16). Catalysed by acetyl-CoA acyltransferase: fadA, BOQ57_11870.
Biotin <=> Biotinyl-5'-AMP. ATP + Biotin <=> Diphosphate + Biotinyl-5'-AMP (R01074, EC 6.3.4.15). Catalysed by BirA family transcriptional regulator, biotin operon repressor / biotin---[acetyl-CoA-carboxylase] ligase: BOQ57_21055.
Biotinyl-5'-AMP <=> Holo-[carboxylase]. Biotinyl-5'-AMP + Apo-[carboxylase] <=> AMP + Holo-[carboxylase] (R05145, EC 6.3.4.15). Catalysed by BirA family transcriptional regulator, biotin operon repressor / biotin---[acetyl-CoA-carboxylase] ligase: BOQ57_21055.
HCO3- <=> CO2. HCO3- + H+ <=> CO2 + H2O (R10092, EC 4.2.1.1). Catalysed by carbonic anhydrase: BOQ57_01780; carbonic anhydrase: BOQ57_17425.
Starch <=> Dextrin. Starch <=> Dextrin + Maltose (R02112, EC 3.2.1.1, 3.2.1.133). Catalysed by alpha-amylase: BOQ57_04145, BOQ57_05905, BOQ57_06335; cyclomaltodextrinase / maltogenic alpha-amylase / neopullulanase: BOQ57_02400.
Cyclomaltodextrin <=> Maltodextrin. Cyclomaltodextrin + H2O <=> Maltodextrin (R03122, EC 3.2.1.54). Catalysed by cyclomaltodextrinase / maltogenic alpha-amylase / neopullulanase: BOQ57_02400.
Maltodextrin <=> Maltose. Maltodextrin + H2O <=> Maltose (R11262, EC 3.2.1.1, 3.2.1.133). Catalysed by alpha-amylase: BOQ57_04145, BOQ57_05905, BOQ57_06335; cyclomaltodextrinase / maltogenic alpha-amylase / neopullulanase: BOQ57_02400.
Maltose <=> D-Glucose. Maltose + H2O <=> 2 D-Glucose (R00028, EC 3.2.1.20). Catalysed by alpha-glucosidase: BOQ57_21620.
Maltose <=> D-Glucose. Amylose + n D-Glucose <=> n Maltose (R05196, EC 2.4.1.25). Catalysed by 4-alpha-glucanotransferase: BOQ57_18875.
Tetrahydrobiopterin <=> 4a-Hydroxytetrahydrobiopterin. L-Phenylalanine + Tetrahydrobiopterin + Oxygen <=> L-Tyrosine + 4a-Hydroxytetrahydrobiopterin (R07211, EC 1.14.16.1). Catalysed by phenylalanine-4-hydroxylase: BOQ57_09255.
4a-Hydroxytetrahydrobiopterin <=> Dihydrobiopterin. 4a-Hydroxytetrahydrobiopterin <=> Dihydrobiopterin + H2O (R04734, EC 4.2.1.96). Catalysed by 4a-hydroxytetrahydrobiopterin dehydratase: BOQ57_09260.
Tetrahydrobiopterin <=> 7,8-Dihydrobiopterin. Tetrahydrobiopterin + NADP+ <=> 7,8-Dihydrobiopterin + NADPH + H+ (R11765, EC 1.5.1.3). Catalysed by dihydrofolate reductase: BOQ57_17285.
O-Acetyl-L-serine <=> S-Sulfo-L-cysteine. O-Acetyl-L-serine + Thiosulfate <=> S-Sulfo-L-cysteine + Acetate (R03132, EC 2.5.1.144). Catalysed by S-sulfo-L-cysteine synthase (O-acetyl-L-serine-dependent): BOQ57_07275.
Naringenin <=> Naringenin 7-O-beta-D-glucoside. Naringenin 7-O-beta-D-glucoside + H2O <=> Naringenin + beta-D-Glucose (R13081, EC 3.2.1.21). Catalysed by beta-glucosidase: BOQ57_13780.
(S)-4-Hydroxymandelonitrile <=> Dhurrin. Dhurrin + H2O <=> (S)-4-Hydroxymandelonitrile + beta-D-Glucose (R10035, EC 3.2.1.21). Catalysed by beta-glucosidase: BOQ57_13780.
Reduced FMN <=> FMN. Reduced FMN + NADP+ <=> FMN + NADPH + H+ (R05706, EC 1.5.1.38). Catalysed by FMN reductase (NADPH): BOQ57_08830.
Reduced FMN <=> Prenylated FMNH2. Dimethylallyl phosphate + Reduced FMN <=> Prenylated FMNH2 + Orthophosphate (R11225, EC 2.5.1.129). Catalysed by flavin prenyltransferase: BOQ57_18530.
L-Ribulose 5-phosphate <=> L-Ribulose. ATP + L-Ribulose <=> ADP + L-Ribulose 5-phosphate (R02439, EC 2.7.1.16). Catalysed by L-ribulokinase: BOQ57_09590.
S-(Hydroxymethyl)glutathione <=> S-Formylglutathione. S-(Hydroxymethyl)glutathione + NAD+ <=> S-Formylglutathione + NADH + H+ (R06983, EC 1.1.1.284). Catalysed by S-(hydroxymethyl)glutathione dehydrogenase / alcohol dehydrogenase: BOQ57_00940.
S-Formylglutathione <=> Formate. S-Formylglutathione + H2O <=> Formate + Glutathione (R00527, EC 3.1.2.12). Catalysed by S-formylglutathione hydrolase: BOQ57_00935.
Trimethylamine <=> Trimethylamine N-oxide. Trimethylamine + 2 Ferricytochrome c + H2O <=> Trimethylamine N-oxide + 2 Ferrocytochrome c + 2 H+ (R02560, EC 1.7.2.3). Catalysed by trimethylamine-N-oxide reductase (cytochrome c): BOQ57_21100.
(GalNAc)2 (GlcA)1 (S)2 <=> DWA-2. G12336 + H2O <=> DWA-2 + N-Acetylgalactosamine 4-sulfate (R07825, EC 3.2.1.35). Catalysed by hyaluronoglucosaminidase: BOQ57_07120.
Molybdoenzyme molybdenum cofactor <=> Guanylyl molybdenum cofactor. Molybdoenzyme molybdenum cofactor + GTP <=> Guanylyl molybdenum cofactor + Diphosphate (R11581, EC 2.7.7.77). Catalysed by molybdenum cofactor guanylyltransferase: BOQ57_15775.
Molybdoenzyme molybdenum cofactor <=> Cytidylyl molybdenum cofactor. Molybdoenzyme molybdenum cofactor + CTP <=> Cytidylyl molybdenum cofactor + Diphosphate (R11582, EC 2.7.7.76). Catalysed by molybdenum cofactor cytidylyltransferase: BOQ57_11800.
Propanoate <=> Propanoyl-CoA. ATP + Propanoate + CoA <=> AMP + Diphosphate + Propanoyl-CoA (R00925, EC 6.2.1.1). Catalysed by acetyl-CoA synthetase: BOQ57_17120.
Propanoate <=> Propanoyl phosphate. ATP + Propanoate <=> ADP + Propanoyl phosphate (R01353, EC 2.7.2.1). Catalysed by acetate kinase: BOQ57_04410, BOQ57_18720.
D-Galactosamine 6-phosphate <=> D-Tagatose 6-phosphate. D-Galactosamine 6-phosphate + H2O <=> D-Tagatose 6-phosphate + Ammonia (R08365, EC 3.5.99.-). Catalysed by D-galactosamine 6-phosphate deaminase/isomerase: BOQ57_04015.
D-Tagatose 6-phosphate <=> D-Tagatose 1,6-bisphosphate. D-Tagatose 6-phosphate + ATP <=> D-Tagatose 1,6-bisphosphate + ADP (R03236, EC 2.7.1.11). Catalysed by 6-phosphofructokinase 1: BOQ57_10350.
D-Tagatose 1,6-bisphosphate <=> D-Glyceraldehyde 3-phosphate. D-Tagatose 1,6-bisphosphate <=> Glycerone phosphate + D-Glyceraldehyde 3-phosphate (R01069, EC 4.1.2.40). Catalysed by tagatose 1,6-diphosphate aldolase GatY/KbaY: BOQ57_03985; D-tagatose-1,6-bisphosphate aldolase subunit GatZ/KbaZ: BOQ57_04020.
D-Tagatose 6-phosphate <=> D-Tagatose 1,6-bisphosphate. CTP + D-Tagatose 6-phosphate <=> CDP + D-Tagatose 1,6-bisphosphate (R03237, EC 2.7.1.11). Catalysed by 6-phosphofructokinase 1: BOQ57_10350.
D-Tagatose 6-phosphate <=> D-Tagatose 1,6-bisphosphate. UTP + D-Tagatose 6-phosphate <=> UDP + D-Tagatose 1,6-bisphosphate (R03238, EC 2.7.1.11). Catalysed by 6-phosphofructokinase 1: BOQ57_10350.
D-Tagatose 6-phosphate <=> D-Tagatose 1,6-bisphosphate. ITP + D-Tagatose 6-phosphate <=> IDP + D-Tagatose 1,6-bisphosphate (R03239, EC 2.7.1.11). Catalysed by 6-phosphofructokinase 1: BOQ57_10350.
myo-Inositol 4-phosphate <=> myo-Inositol. myo-Inositol 4-phosphate + H2O <=> myo-Inositol + Orthophosphate (R01186, EC 3.1.3.25). Catalysed by myo-inositol-1(or 4)-monophosphatase: BOQ57_08375.
Glycerone <=> Glycerone phosphate. Phosphoenolpyruvate + Glycerone <=> Pyruvate + Glycerone phosphate (R01012, EC 2.7.1.121). Catalysed by phosphoenolpyruvate---glycerone phosphotransferase subunit DhaK: BOQ57_20900; phosphoenolpyruvate---glycerone phosphotransferase subunit DhaL: BOQ57_20895; phosphoenolpyruvate---glycerone phosphotransferase subunit DhaM: BOQ57_20890.
Glycerone <=> Glycerol. Glycerol + NAD+ <=> Glycerone + NADH + H+ (R01034, EC 1.1.1.6). Catalysed by glycerol dehydrogenase: BOQ57_10195, gldA (BOQ57_20885).
Agmatine <=> N-Carbamoylputrescine. Agmatine + H2O <=> N-Carbamoylputrescine + Ammonia (R01416, EC 3.5.3.12). Catalysed by agmatine deiminase: BOQ57_03625, BOQ57_20870.
4-Aminobutyraldehyde <=> 4-Aminobutanoate. 4-Aminobutyraldehyde + NAD+ + H2O <=> 4-Aminobutanoate + NADH + H+ (R02549, EC 1.2.1.19, 1.2.1.-). Catalysed by aminobutyraldehyde dehydrogenase: BOQ57_19930; 4-guanidinobutyraldehyde dehydrogenase / NAD-dependent aldehyde dehydrogenase: BOQ57_01100.
Putrescine <=> N-Acetylputrescine. Acetyl-CoA + Putrescine <=> CoA + N-Acetylputrescine (R01154, EC 2.3.1.57). Catalysed by diamine N-acetyltransferase: BOQ57_13965.
Putrescine <=> 4-Aminobutyraldehyde. Putrescine + Pyruvate <=> 4-Aminobutyraldehyde + L-Alanine (R08714, EC 2.6.1.113). Catalysed by putrescine---pyruvate transaminase: BOQ57_21570.
Spermidine <=> 1,3-Diaminopropane + 4-Aminobutyraldehyde. Spermidine + Oxygen + H2O <=> 1,3-Diaminopropane + 4-Aminobutyraldehyde + Hydrogen peroxide (R01914, EC 1.5.99.6). Catalysed by spermidine dehydrogenase: BOQ57_15110.
Spermidine <=> 1,3-Diaminopropane + 4-Aminobutyraldehyde. Spermidine + Acceptor + H2O <=> 1,3-Diaminopropane + 4-Aminobutyraldehyde + Reduced acceptor (R01915, EC 1.5.99.6). Catalysed by spermidine dehydrogenase: BOQ57_15110.
3,4-Dihydroxymandelaldehyde <=> 3,4-Dihydroxyphenylethyleneglycol. 3,4-Dihydroxyphenylethyleneglycol + NAD+ <=> 3,4-Dihydroxymandelaldehyde + NADH + H+ (R04880, EC 1.1.1.1). Catalysed by S-(hydroxymethyl)glutathione dehydrogenase / alcohol dehydrogenase: BOQ57_00940; acetaldehyde dehydrogenase / alcohol dehydrogenase: BOQ57_13400; alcohol dehydrogenase: BOQ57_07065.
Creatinine <=> N-Methylhydantoin. Creatinine + H2O <=> N-Methylhydantoin + Ammonia (R02922, EC 3.5.4.21). Catalysed by cytosine/creatinine deaminase: BOQ57_00250.
L-Glutamate 5-semialdehyde <=> L-Glutamate. L-Glutamate 5-semialdehyde + NAD+ + H2O <=> L-Glutamate + NADH + H+ (R00245, EC 1.2.1.88). Catalysed by RHH-type transcriptional regulator, proline utilization regulon repressor / proline dehydrogenase / delta 1-pyrroline-5-carboxylate dehydrogenase: BOQ57_03840.
3'-Phosphoadenylyl sulfate <=> Adenylyl sulfate. 3'-Phosphoadenylyl sulfate + H2O <=> Adenylyl sulfate + Orthophosphate (R00508, EC 3.1.3.7). Catalysed by 3'(2'), 5'-bisphosphate nucleotidase: BOQ57_02830, BOQ57_18125.
D-Galactose <=> D-Tagatose (R13545, EC 5.3.1.4). Catalysed by L-arabinose isomerase: BOQ57_09580.
Lactose <=> alpha-D-Glucose + D-Galactose. Lactose + H2O <=> alpha-D-Glucose + D-Galactose (R01678, EC 3.2.1.23). Catalysed by beta-galactosidase: lacZ (BOQ57_21350); evolved beta-galactosidase subunit alpha: BOQ57_00895; evolved beta-galactosidase subunit beta: BOQ57_00900.
Raffinose <=> Sucrose. Raffinose + H2O <=> D-Galactose + Sucrose (R01103, EC 3.2.1.22). Catalysed by alpha-galactosidase: BOQ57_09330.
Raffinose <=> Melibiose. Raffinose + H2O <=> Melibiose + D-Fructose (R02410, EC 3.2.1.26). Catalysed by beta-fructofuranosidase: BOQ57_15265.
Melibiose <=> D-Glucose. Melibiose + H2O <=> D-Galactose + D-Glucose (R01101, EC 3.2.1.22). Catalysed by alpha-galactosidase: BOQ57_09330.
Stachyose <=> D-Gal alpha 1->6D-Gal alpha 1->6D-Glucose. Stachyose + H2O <=> D-Gal alpha 1->6D-Gal alpha 1->6D-Glucose + D-Fructose (R03635, EC 3.2.1.26). Catalysed by beta-fructofuranosidase: BOQ57_15265.
D-Gal alpha 1->6D-Gal alpha 1->6D-Glucose <=> D-Galactose. D-Gal alpha 1->6D-Gal alpha 1->6D-Glucose + H2O <=> D-Galactose + Melibiose (R05549, EC 3.2.1.22). Catalysed by alpha-galactosidase: BOQ57_09330.
Raffinose <=> Stachyose. Stachyose + H2O <=> Raffinose + D-Galactose (R03634, EC 3.2.1.22). Catalysed by alpha-galactosidase: BOQ57_09330.
sn-Glycerol 3-phosphate <=> Glycerone phosphate. sn-Glycerol 3-phosphate + NAD+ <=> Glycerone phosphate + NADH + H+ (R00842, EC 1.1.1.94). Catalysed by glycerol-3-phosphate dehydrogenase (NAD(P)+): BOQ57_01375.
sn-Glycerol 3-phosphate <=> Glycerone phosphate. sn-Glycerol 3-phosphate + NADP+ <=> Glycerone phosphate + NADPH + H+ (R00844, EC 1.1.1.94). Catalysed by glycerol-3-phosphate dehydrogenase (NAD(P)+): BOQ57_01375.
sn-Glycerol 3-phosphate <=> Glycerol. ATP + Glycerol <=> ADP + sn-Glycerol 3-phosphate (R00847, EC 2.7.1.30). Catalysed by glycerol kinase: BOQ57_08010.
sn-Glycerol 3-phosphate <=> Glycerone phosphate. sn-Glycerol 3-phosphate + FAD <=> Glycerone phosphate + FADH2 (R00848, EC 1.1.5.3). Catalysed by glycerol-3-phosphate dehydrogenase: BOQ57_08030, BOQ57_09965; glycerol-3-phosphate dehydrogenase subunit B: BOQ57_09960; glycerol-3-phosphate dehydrogenase subunit C: BOQ57_09955.
sn-Glycerol 3-phosphate <=> 1-Acyl-sn-glycerol 3-phosphate. Acyl phosphate + sn-Glycerol 3-phosphate <=> 1-Acyl-sn-glycerol 3-phosphate + Orthophosphate (R12241, EC 2.3.1.275). Catalysed by acyl phosphate:glycerol-3-phosphate acyltransferase: BOQ57_20075.
1,2-Diacyl-sn-glycerol <=> Phosphatidate. ATP + 1,2-Diacyl-sn-glycerol <=> ADP + Phosphatidate (R02240, EC 2.7.1.107). Catalysed by diacylglycerol kinase (ATP): BOQ57_14035.
N-Acetyl-D-glucosamine 6-phosphate <=> D-Glucosamine 6-phosphate. N-Acetyl-D-glucosamine 6-phosphate + H2O <=> D-Glucosamine 6-phosphate + Acetate (R02059, EC 3.5.1.25). Catalysed by N-acetylglucosamine-6-phosphate deacetylase: BOQ57_07380.
N-Acetyl-D-glucosamine 6-phosphate <=> N-Acetylmuramic acid 6-phosphate. (R)-Lactate + N-Acetyl-D-glucosamine 6-phosphate <=> N-Acetylmuramic acid 6-phosphate + H2O (R08555, EC 4.2.1.126). Catalysed by N-acetylmuramic acid 6-phosphate etherase: BOQ57_01980.
Lactosylceramide <=> Globotriaosylceramide. H2O + Globotriaosylceramide <=> D-Galactose + Lactosylceramide (R05961, EC 3.2.1.22). Catalysed by alpha-galactosidase: BOQ57_09330.
Globotriaosylceramide <=> Globoside. H2O + Globoside <=> N-Acetyl-D-galactosamine + Globotriaosylceramide (R05963, EC 3.2.1.52). Catalysed by hexosaminidase: BOQ57_07395, BOQ57_15885.
GM3 <=> GM2. GM2 + H2O <=> GM3 + N-Acetyl-D-galactosamine (R06004, EC 3.2.1.52). Catalysed by hexosaminidase: BOQ57_07395, BOQ57_15885.
CDP-diacylglycerol <=> Phosphatidylglycerophosphate. CDP-diacylglycerol + sn-Glycerol 3-phosphate <=> CMP + Phosphatidylglycerophosphate (R01801, EC 2.7.8.5). Catalysed by CDP-diacylglycerol---glycerol-3-phosphate 3-phosphatidyltransferase: BOQ57_14235.
Phosphatidylglycerophosphate <=> Phosphatidylglycerol. Phosphatidylglycerophosphate + H2O <=> Phosphatidylglycerol + Orthophosphate (R02029, EC 3.1.3.27). Catalysed by phosphatidylglycerophosphatase A: BOQ57_17025; phosphatidylglycerophosphatase B: BOQ57_13745.
Cardiolipin <=> Phosphatidylglycerol. 2 Phosphatidylglycerol <=> Cardiolipin + Glycerol (R07390, EC 2.7.8.-). Catalysed by cardiolipin synthase A/B: BOQ57_06355.
Cardiolipin <=> Phosphatidylglycerol. Phosphatidylglycerol + Phosphatidylethanolamine <=> Cardiolipin + Ethanolamine (R11062, EC 2.7.8.-). Catalysed by cardiolipin synthase C: BOQ57_01730.
D-Glucose 6-phosphate <=> D-Glucose. ATP + D-Glucose <=> ADP + D-Glucose 6-phosphate (R00299, EC 2.7.1.2). Catalysed by glucokinase: BOQ57_06575.
D-Glucose 6-phosphate <=> D-Fructose 6-phosphate (R00771, EC 5.3.1.9). Catalysed by glucose-6-phosphate isomerase, archaeal: BOQ57_10540.
Lactosylceramide <=> Glucosylceramide. Lactosylceramide + H2O <=> Glucosylceramide + D-Galactose (R03355, EC 3.2.1.23). Catalysed by beta-galactosidase: lacZ.
Lactosylceramide sulfate <=> Gangliotriaosylceramide-II3 sulfate. Gangliotriaosylceramide-II3 sulfate + H2O <=> Lactosylceramide sulfate + N-Acetyl-D-galactosamine (R12963, EC 3.2.1.52). Catalysed by hexosaminidase: BOQ57_07395, BOQ57_15885.
Glutathione <=> Cys-Gly. Glutathione + H2O <=> Cys-Gly + L-Glutamate (R00494, EC 3.4.19.13). Catalysed by gamma-glutamyltranspeptidase / glutathione hydrolase: BOQ57_15625.
Cys-Gly <=> Glycine + L-Cysteine. Cys-Gly + H2O <=> L-Cysteine + Glycine (R00899, EC 3.4.11.1, 3.4.11.2, 3.4.11.23, 3.4.13.-). Catalysed by leucyl aminopeptidase: BOQ57_10335, BOQ57_19335; aminopeptidase N: BOQ57_10815; dipeptidase D: BOQ57_17525; PepB aminopeptidase: BOQ57_08595, BOQ57_08600.
Glutathione <=> (5-L-Glutamyl)-L-amino acid. Glutathione + L-Amino acid <=> Cys-Gly + (5-L-Glutamyl)-L-amino acid (R01262, EC 2.3.2.2). Catalysed by gamma-glutamyltranspeptidase / glutathione hydrolase: BOQ57_15625.
Glutathione <=> R-S-Glutathione. RX + Glutathione <=> Halide + R-S-Glutathione (R03522, EC 2.5.1.18). Catalysed by glutathione S-transferase: BOQ57_02450, BOQ57_05900, BOQ57_06865, BOQ57_10725, BOQ57_11515, BOQ57_11535, BOQ57_13615.
R-S-Glutathione <=> R-S-Cysteinylglycine. R-S-Glutathione + H2O <=> R-S-Cysteinylglycine + L-Glutamate (R03916, EC 2.3.2.2). Catalysed by gamma-glutamyltranspeptidase / glutathione hydrolase: BOQ57_15625.
R-S-Cysteinylglycine <=> S-Substituted L-cysteine. R-S-Cysteinylglycine + H2O <=> S-Substituted L-cysteine + Glycine (R04951, EC 3.4.11.1, 3.4.11.2, 3.4.11.23, 3.4.13.-). Catalysed by leucyl aminopeptidase: BOQ57_10335, BOQ57_19335; aminopeptidase N: BOQ57_10815; dipeptidase D: BOQ57_17525; PepB aminopeptidase: BOQ57_08595, BOQ57_08600.
Glutathione disulfide <=> Glutathione. 2 Glutathione + NADP+ <=> Glutathione disulfide + NADPH + H+ (R00115, EC 1.8.1.7). Catalysed by glutathione reductase (NADPH): BOQ57_22180.
Glutathione disulfide <=> Glutathione. Hydrogen peroxide + 2 Glutathione <=> Glutathione disulfide + 2 H2O (R00274, EC 1.11.1.9). Catalysed by glutathione peroxidase: BOQ57_03145, BOQ57_10240.
Glutathione disulfide <=> Glutathione. 2 Glutathione + ROOH <=> Glutathione disulfide + H2O + ROH (R12578, EC 1.11.1.27). Catalysed by glutaredoxin/glutathione-dependent peroxiredoxin: BOQ57_06160.
Tetrathionate <=> Thiosulfate. Tetrathionate + 2 e- <=> 2 Thiosulfate (R10150). Catalysed by tetrathionate reductase subunit A: BOQ57_16820; tetrathionate reductase subunit B: BOQ57_16830; tetrathionate reductase subunit C: BOQ57_16825.
Nitroalkane <=> Nitrite. Ethylnitronate + Oxygen + Reduced FMN <=> Acetaldehyde + Nitrite + FMN + H2O (R00025, EC 1.13.12.16). Catalysed by nitronate monooxygenase: BOQ57_03705.
Pyridoxal <=> Pyridoxal phosphate. Pyridoxal phosphate + H2O <=> Pyridoxal + Orthophosphate (R00173, EC 3.1.3.74). Catalysed by pyridoxal phosphatase: BOQ57_18805; sugar-phosphatase / pyridoxal phosphatase: BOQ57_22100.
4-Hydroxy-2-oxoglutarate <=> Glyoxylate. 4-Hydroxy-2-oxoglutarate <=> Pyruvate + Glyoxylate (R00470, EC 4.1.3.42). Catalysed by 2-dehydro-3-deoxyphosphogluconate aldolase / (4S)-4-hydroxy-2-oxoglutarate aldolase: BOQ57_01340.
L-Asparagine <=> L-Aspartate. ATP + L-Aspartate + Ammonia <=> AMP + Diphosphate + L-Asparagine (R00483, EC 6.3.1.1). Catalysed by aspartate--ammonia ligase: BOQ57_21190.
L-Asparagine <=> L-Aspartate. L-Asparagine + H2O <=> L-Aspartate + Ammonia (R00485, EC 3.5.1.1). Catalysed by L-asparaginase: BOQ57_17225, BOQ57_19980.
L-Asparagine <=> L-Aspartate. ATP + L-Aspartate + L-Glutamine + H2O <=> AMP + Diphosphate + L-Asparagine + L-Glutamate (R00578, EC 6.3.5.4). Catalysed by asparagine synthase (glutamine-hydrolysing): asnB (BOQ57_13605).
ITP <=> IMP. ITP + H2O <=> IMP + Diphosphate (R00720, EC 3.6.1.66). Catalysed by XTP/dITP diphosphohydrolase: BOQ57_04190; nucleoside triphosphate diphosphatase: BOQ57_04055.
ITP <=> IDP. ATP + IDP <=> ADP + ITP (R00722, EC 2.7.4.6). Catalysed by nucleoside-diphosphate kinase: BOQ57_08605.
